Phenylpropanoid biosynthesis in Amycolatopsis mediterranei (strain U-32)
Subsystem of Path2Models BMID000000141093, a genome-scale metabolic model of Amycolatopsis mediterranei (strain U-32). It holds 5 reactions and 17 genes.
The model assigns no subsystems; reactions are grouped by the KEGG pathway of their KEGG reaction, so a group may be only a fragment of its pathway. Arrows are two-way because the pipeline did not curate directions.

1. Donor:hydrogen-peroxide oxidoreductase, EC 1.11.1.21, 1.11.1.7
   4-hydroxycinnamyl alcohol <-> p-hydroxyphenyl lignin  (intracellular)
   Genes: AMED_4105

2. Donor:hydrogen-peroxide oxidoreductase, EC 1.11.1.21, 1.11.1.7
   coniferol <-> guaiacyl lignin  (intracellular)
   Genes: AMED_4105

3. Donor:hydrogen-peroxide oxidoreductase, EC 1.11.1.21, 1.11.1.7
   sinapyl alcohol <-> syringal lignin  (intracellular)
   Genes: AMED_4105

4. beta-D-Glucosyl-2-coumarinate glucohydrolase, EC 3.2.1.21
   H2O + cis-beta-D-glucosyl-2-hydroxycinnamate <-> cis-2-coumarate + D-glucopyranose  (intracellular)
   Genes: AMED_0086 or AMED_0939 or AMED_1295 or AMED_1718 or AMED_2444 or AMED_3858 or AMED_4348 or AMED_4507 or AMED_5198 or AMED_5251 or AMED_7267 or AMED_7379 or AMED_7574 or AMED_8120 or AMED_8369 or AMED_8614

5. R04999
   H2O + coumarin <-> H(+) + cis-2-coumarate  (intracellular)

Genes: AMED_4105, AMED_0086, AMED_0939, AMED_1295, AMED_1718, AMED_2444, AMED_3858, AMED_4348, AMED_4507, AMED_5198, AMED_5251, AMED_7267, AMED_7379, AMED_7574, AMED_8120, AMED_8369, AMED_8614